One subsystem of AGORA2 Bacillus cereus HuB5 5, a genome-scale metabolic model of Bacillus cereus HuB5 5, version 2.01: 78 reactions and 79 genes.

- 2,3-cyclic UMP(1-) + H2O -> 3-UMP(2-) + H+ in the cytosol. 2,3-Cyclic UMP 3-nucleotidohydrolase (EC 3.1.4.16), encoded by IGO_RS16940 or WP_002038889.1 or IGO_RS19385 or WP_000748632.1 or IGO_RS12545 or WP_001075251.1.
- 2,3-Cyclic CMP + H2O -> 3-cmp + H+ in the cytosol. 2,3-Cyclic CMP 3-nucleotidohydrolase (EC 3.1.4.16), encoded by WP_002038889.1 or IGO_RS19385 or IGO_RS16940 or WP_000748632.1 or IGO_RS12545 or WP_001075251.1.
- 2,3-Cyclic AMP + H2O -> 3-AMP(2-) + H+ in the cytosol. 2,3-Cyclic AMP 3-nucleotidohydrolase (EC 3.1.4.16), encoded by IGO_RS12545 or WP_000748632.1 or WP_001075251.1 or WP_002038889.1 or IGO_RS19385 or IGO_RS16940.
- 2,3-Cyclic GMP + H2O -> 3-GMP + H+ in the cytosol. 2,3-Cyclic GMP 3-nucleotidohydrolase (EC 3.1.4.16), encoded by IGO_RS19385 or WP_002038889.1 or IGO_RS16940 or WP_000748632.1 or IGO_RS12545 or WP_001075251.1.
- AMP + ATP <-> 2 ADP in the cytosol. Adenylate Kinase (EC 2.7.4.3), encoded by 1053212.3.53_17.peg.
- AMP + GTP <-> ADP + GDP in the cytosol. Adentylate Kinase (GTP) (EC 2.7.4.10, 2.7.4.4), encoded by 1053212.3.53_17.peg.
- ATP -> 3,5-cyclic AMP(1-) + Diphosphate in the cytosol. Adenylate Cyclase (EC 4.6.1.1), encoded by IGO_RS05170 or IGO_RS05170.
- ADPribose + H2O -> AMP + 2 H+ + alpha-D-Ribose 5-phosphate in the cytosol. ADPribose Diphosphatase (EC 3.6.1.13), encoded by WP_000067046.1 or WP_000153577.1 or IGO_RS19245.
- H2O + adenosine 3,5-bismonophosphate(4-) -> AMP + phosphate in the cytosol. 3, 5-Bisphosphate Nucleotidase (EC 3.1.3.7, 3.1.3.97), no gene assigned.
- ATP + Cytidine -> ADP + CMP + H+ in the cytosol. ATPcytidine 5-Phosphotransferase (EC 2.7.1.213, 2.7.1.48), encoded by IGO_RS20645 or (WP_000107735.1 or WP_000537080.1 or IGO_RS13870 or IGO_RS14135 or WP_001080566.1).
- Cytidine + GTP -> CMP + GDP + H+ in the cytosol. cytidine kinase (GTP) (EC 2.7.1.213, 2.7.1.48), encoded by IGO_RS20645 or (IGO_RS13870 or WP_001080566.1 or IGO_RS14135 or WP_000107735.1 or WP_000537080.1).
- ATP + CMP <-> ADP + CDP in the cytosol. Cytidylate Kinase (CMP) (EC 2.7.4.14, 2.7.4.25), encoded by WP_000361259.1 or IGO_RS06760.
- AMP + CTP <-> ADP + CDP in the cytosol. adenylate kinase (CTP), encoded by 1053212.3.53_17.peg.
- ATP + CDP <-> ADP + CTP in the cytosol. Nucleoside-Diphosphate Kinase (ATP:CDP) (EC 2.7.4.6), encoded by IGO_RS06850 or WP_000415890.1.
- CTP + Reduced thioredoxin -> dCTP + H2O + Oxidized thioredoxin in the cytosol. ribonucleoside-triphosphate reductase (CTP) (EC 1.17.4.2), encoded by IGO_RS16540 or WP_000941742.1.
- AMP + dCTP <-> ADP + dCDP in the cytosol. adenylate kinase (dCTP), encoded by 1053212.3.53_17.peg.
- ATP + dCMP <-> ADP + dCDP in the cytosol. Cytidylate Kinase (dCMP) (EC 2.7.4.13, 2.7.4.14, 2.7.4.25), encoded by IGO_RS06760 or WP_000361259.1.
- ATP + dCDP <-> ADP + dCTP in the cytosol. Nucleoside-Diphosphate Kinase (ATP:dCDP) (EC 2.7.4.6), encoded by IGO_RS06850 or WP_000415890.1.
- CDP + Reduced thioredoxin -> dCDP + H2O + Oxidized thioredoxin in the cytosol. Ribonucleoside-Diphosphate Reductase (CDP) (EC 1.17.4.1), encoded by unknown gene and IGO_RS06010 and IGO_RS06025.
- ATP + Deoxyuridine -> ADP + dUMP + H+ in the cytosol. Deoxyuridine Kinase (ATP:Deoxyuridine) (EC 2.7.1.145, 2.7.1.21), encoded by (IGO_RS25150 or WP_000280856.1) or WP_000380522.1.
- dUMP + 5,10-Methylenetetrahydrofolate -> 7,8-Dihydrofolate + dTMP in the cytosol. Thymidylate Synthase (EC 2.1.1.45), encoded by 1053212.3.2036_20.peg.
- ATP + dTMP -> ADP + dTDP in the cytosol. DTMP Kinase (EC 2.7.4.12, 2.7.4.13, 2.7.4.9), encoded by IGO_RS26090 or WP_000677211.1.
- AMP + dTTP <-> ADP + dTDP in the cytosol. adenylate kinase (dTTP), encoded by 1053212.3.53_17.peg.
- ATP + dTDP <-> ADP + dTTP in the cytosol. Nucleoside-Diphosphate Kinase (ATP:dTDP) (EC 2.7.4.6), encoded by IGO_RS06850 or WP_000415890.1.
- ATP + dUMP <-> ADP + dUDP in the cytosol. ATP:dUMP Phosphotransferase (EC 3.2.1.18), encoded by (IGO_RS18035 or WP_001257739.1) or WP_000677211.1.
- AMP + dUTP <-> ADP + dUDP in the cytosol. adenylate kinase (dUTP), encoded by 1053212.3.53_17.peg.
- ATP + dUDP <-> ADP + dUTP in the cytosol. Nucleoside-Diphosphate Kinase (ATP:dUDP) (EC 2.7.4.6), encoded by IGO_RS06850 or WP_000415890.1.
- Deoxyuridine + phosphate <-> 2-Deoxy-D-ribose 1-phosphate + uracil in the cytosol. Deoxyuridine Phosphorylase (EC 2.4.2.1, 2.4.2.2, 2.4.2.3, 2.4.2.4), encoded by (IGO_RS06595 or IGO_RS23355 or IGO_RS19205) or (WP_002093789.1 or IGO_RS19200 or IGO_RS08300 or WP_001243091.1) or (WP_000110704.1 or WP_001078444.1).
- H2O + Inosine -> Hypoxanthine + D-ribose in the cytosol. Inosine hydrolase (EC 3.2.2.8), encoded by (WP_001125059.1 or IGO_RS13275 or IGO_RS24180 or IGO_RS26430 or IGO_RS16290 or WP_001223668.1 or IGO_RS12260 or IGO_RS26640 or IGO_RS10895) or WP_001114492.1.
- H2O + Hypoxanthine + O2 -> Hydrogen peroxide + Xanthine in the cytosol. Hypoxanthine:Oxygen Oxidoreductase (EC 1.17.3.2), encoded by WP_000941742.1.
- phosphate + xanthosine <-> alpha-D-Ribose 1-phosphate + Xanthine in the cytosol. Purine-Nucleoside Phosphorylase (Xanthosine) (EC 2.4.2.-, 2.4.2.1), encoded by (IGO_RS06595 or IGO_RS19205 or IGO_RS23355) or (WP_000110704.1 or WP_001078444.1).
- Adenosine + phosphate <-> Adenine + alpha-D-Ribose 1-phosphate in the cytosol. Purine-Nucleoside Phosphorylase (Adenosine) (EC 2.4.2.1), encoded by (IGO_RS23355 or IGO_RS19205 or IGO_RS06595) or (WP_000110704.1 or WP_001078444.1).
- Adenine + H2O + H+ -> Hypoxanthine + Ammonium in the cytosol. adenine deaminase (EC 3.5.4.2), encoded by WP_000437107.1 or IGO_RS13955.
- ATP + GDP <-> ADP + GTP in the cytosol. Nucleoside-Diphosphate Kinase (ATP:GDP) (EC 2.7.4.6), encoded by IGO_RS06850 or WP_000415890.1.
- ATP + dIDP <-> ADP + dITP(4-) in the cytosol. Nucleoside-Diphosphate Kinase (ATP:DIDP) (EC 2.7.4.6), encoded by WP_000415890.1.
- ATP + UDP <-> ADP + UTP in the cytosol. Nucleoside-Diphosphate Kinase (ATP:UDP) (EC 2.7.4.6), encoded by 1053212.3.1356_16.peg.
- ATP + Ammonium + UTP -> ADP + CTP + 2 H+ + phosphate in the cytosol. CTP Synthase (NH3) (EC 6.3.4.2), encoded by (IGO_RS25190 or WP_000853589.1) or (WP_000412333.1 or IGO_RS21815).
- Cytidine + UTP -> CMP + H+ + UDP in the cytosol. UTPcytidine 5-phosphotransferase (EC 2.7.1.48), encoded by IGO_RS20645 or (WP_000537080.1 or WP_000107735.1 or IGO_RS14135 or WP_001080566.1 or IGO_RS13870).
- Reduced thioredoxin + UTP -> dUTP + H2O + Oxidized thioredoxin in the cytosol. ribonucleoside-triphosphate reductase (UTP) (EC 1.17.4.2), encoded by IGO_RS16540 or WP_000941742.1.
- AMP + UTP <-> ADP + UDP in the cytosol. Uridine triphosphate:AMP phosphotransferase (EC 2.7.4.10), encoded by 1053212.3.53_17.peg.
- ATP + Nucleoside phosphate <-> ADP + Nucleoside diphosphate in the cytosol. ATP:nucleoside-phosphate phosphotransferase, encoded by IGO_RS18035 or WP_001257739.1.
- H2O + Nucleoside triphosphate <-> H+ + Nucleoside diphosphate + phosphate in the cytosol. NTP phosphohydrolase, encoded by WP_000815933.1.
- AMP + H2O -> Adenosine + phosphate in the cytosol. 5-Nucleotidase (AMP) (EC 3.1.3.5), encoded by IGO_RS14370 or IGO_RS19275.
- Adenosine + ATP -> ADP + AMP + H+ in the cytosol. Adenosine Kinase (EC 2.7.1.20, 2.7.1.74), encoded by IGO_RS21585 or WP_000219291.1.
- ADP + Reduced thioredoxin -> dADP + H2O + Oxidized thioredoxin in the cytosol. Ribonucleoside-Diphosphate Reductase (ADP) (EC 1.17.4.1), encoded by IGO_RS06010 and IGO_RS06025 and unknown gene.
- AMP + dATP <-> ADP + dADP in the cytosol. adenylate kinase (dATP), encoded by 1053212.3.53_17.peg.
- dATP + GMP <-> dADP + GDP in the cytosol. guanylate kinase (GMPdATP) (EC 2.7.4.8), encoded by IGO_RS18035 or WP_001257739.1.
- ATP + dADP <-> ADP + dATP in the cytosol. Nucleoside-Diphosphate Kinase (ATP:dADP) (EC 2.7.4.6), encoded by IGO_RS06850 or WP_000415890.1.
- ATP + dAMP(2-) <-> ADP + dADP in the cytosol. ATP:AMP Phosphotransferase Ec:2.7.4.11, encoded by WP_001048990.1 or IGO_RS00270.
- GDP + Reduced thioredoxin -> dGDP + H2O + Oxidized thioredoxin in the cytosol. Ribonucleoside-Diphosphate Reductase (GDP) (EC 1.17.4.1), encoded by IGO_RS06010 and IGO_RS06025 and unknown gene.
- AMP + dGTP <-> ADP + dGDP in the cytosol. adenylate kinase (dGTP), encoded by 1053212.3.53_17.peg.
- ATP + dGMP <-> ADP + dGDP in the cytosol. Deoxyguanylate Kinase (dGMP:ATP) (EC 2.7.4.12, 2.7.4.13, 2.7.4.8), encoded by (WP_001257739.1 or IGO_RS18035) or (WP_001257739.1 or IGO_RS18035).
- ATP + dGDP <-> ADP + dGTP in the cytosol. Nucleoside-Diphosphate Kinase (ATP:dGDP) (EC 2.7.4.6), encoded by IGO_RS06850 or WP_000415890.1.
- dGTP + H2O -> Deoxyguanosine + triphosphate(5-) in the cytosol. Nucleoside triphosphate tripolyhydrolase (EC 3.1.5.1), encoded by IGO_RS13050.
- ATP + Deoxyguanosine -> ADP + dGMP + H+ in the cytosol. ATP:Deoxyguanosine 5-Phosphotransferase (EC 2.7.1.113), encoded by ((IGO_RS26035 or IGO_RS26030) and (IGO_RS26030 or WP_000148219.1 or IGO_RS26035)) or (IGO_RS26030 or WP_000148219.1 or IGO_RS26035).
- dGMP + H2O -> Deoxyguanosine + phosphate in the cytosol. 5-Nucleotidase (dGMP) (EC 3.1.3.5, 3.1.3.89), encoded by IGO_RS19275 or IGO_RS14370.
- AMP + triphosphate(5-) <-> ADP + Diphosphate in the cytosol. adenylate kinase (Inorganic triphosphate) (EC 2.7.4.3), encoded by WP_001048990.1 or IGO_RS00270.
- Reduced thioredoxin + UDP -> dUDP + H2O + Oxidized thioredoxin in the cytosol. Ribonucleoside-Diphosphate Reductase (UDP) (EC 1.17.4.1), encoded by unknown gene and IGO_RS06010 and IGO_RS06025.
- ATP + Reduced thioredoxin -> dATP + H2O + Oxidized thioredoxin in the cytosol. ribonucleoside-triphosphate reductase (ATP) (EC 1.17.4.2), encoded by IGO_RS16540 or WP_000941742.1.
- GTP + Reduced thioredoxin -> dGTP + H2O + Oxidized thioredoxin in the cytosol. ribonucleoside-triphosphate reductase (GTP) (EC 1.17.4.2), encoded by IGO_RS16540 or WP_000941742.1.
- ATP + H+ + sulfate -> 5-adenylyl sulfate(2-) + Diphosphate in the cytosol. Sulfate Adenylyltransferase (EC 2.7.7.4), encoded by 1053212.3.586_4.peg or 1053212.3.588_11.peg.
- 5-adenylyl sulfate(2-) + ATP -> ADP + H+ + Phosphoadenosine phosphosulfate in the cytosol. Adenylyl-Sulfate Kinase (EC 2.7.1.25), encoded by 1053212.3.1263.peg.
- ATP + Thymidine -> ADP + dTMP + H+ in the cytosol. Thymidine Kinase (ATP:Thymidine) (EC 2.7.1.145, 2.7.1.21), encoded by (IGO_RS25150 or WP_000280856.1) or WP_000380522.1.
- ATP + UMP <-> ADP + UDP in the cytosol. UMP Kinase (EC 2.7.4.14, 2.7.4.22, 2.7.4.4), encoded by (IGO_RS00270 or WP_001048990.1) or (IGO_RS18035 or WP_001257739.1).
- L-aspartate + GTP + IMP -> N6-(1,2-Dicarboxyethyl)-AMP + GDP + 2 H+ + phosphate in the cytosol. Adenylosuccinate Synthase (EC 6.3.4.4), encoded by 1053212.3.5238.peg.
- Cytidine + ITP(3-) -> CMP + H+ + IDP(3-) in the cytosol. ITPcytidine 5-phosphotransferase (EC 2.7.4.14), encoded by WP_000361259.1 or IGO_RS06760.
- ATP + IDP(3-) <-> ADP + ITP(3-) in the cytosol. Nucleoside-Diphosphate Kinase (ATP:IDP) (EC 2.7.4.6), encoded by IGO_RS06850 or WP_000415890.1.
- ATP + 2-deoxyadenosine -> ADP + dAMP(2-) + H+ in the cytosol. Deoxyadenosine Kinase (EC 2.7.1.145, 2.7.1.74, 2.7.1.76), encoded by (IGO_RS26035 or IGO_RS26030) and (WP_000148219.1 or IGO_RS26035 or IGO_RS26030).
- dAMP(2-) + H2O -> 2-deoxyadenosine + phosphate in the cytosol. 5-Nucleotidase (dAMP) (EC 3.1.3.5, 3.1.3.89), encoded by IGO_RS19275 or IGO_RS14370.
- ATP + GMP <-> ADP + GDP in the cytosol. Guanylate Kinase (GMP:ATP) (EC 2.7.4.8), encoded by (IGO_RS18035 or WP_001257739.1) or (IGO_RS18035 or WP_001257739.1).
- GMP + 2 H+ + NADPH -> IMP + NADP+ + Ammonium in the cytosol. GMP Reductase (EC 1.7.1.7), encoded by 1053212.3.5227.peg.
- H2O + IMP + NAD+ -> H+ + NADH + Xanthosine 5-phosphate in the cytosol. IMP Dehydrogenase (EC 1.1.1.205), encoded by 1053212.3.172_19.peg.
- ATP + L-glutamine + H2O + Xanthosine 5-phosphate -> AMP + L-glutamate + GMP + 2 H+ + Diphosphate in the cytosol. GMP Synthase (EC 6.3.5.2), encoded by 1053212.3.5268_17.peg.
- GMP + H2O -> Guanosine + phosphate in the cytosol. 5-Nucleotidase (GMP) (EC 3.1.3.5), encoded by IGO_RS19275 or IGO_RS14370.
- Guanosine + H2O -> Guanine + D-ribose in the cytosol. Guanosine ribohydrolase (EC 3.2.2.1), encoded by IGO_RS13275 or WP_001125059.1 or IGO_RS16290 or IGO_RS26430 or IGO_RS24180 or WP_001223668.1 or IGO_RS12260 or IGO_RS26640 or IGO_RS10895.
- Guanosine + H2O + H+ <-> Ammonium + xanthosine in the cytosol. Guanosine Aminohydrolase (EC 3.5.4.15), encoded by IGO_RS06345 or WP_000803970.1.
- H2O + xanthosine -> D-ribose + Xanthine in the cytosol. Xanthosine hydrolase (EC 3.2.2.8), encoded by IGO_RS13275 or WP_001125059.1 or IGO_RS16290 or IGO_RS26430 or IGO_RS24180 or WP_001223668.1 or IGO_RS12260 or IGO_RS26640 or IGO_RS10895.
- H2O + Xanthosine 5-phosphate -> phosphate + xanthosine in the cytosol. 5-Nucleotidase (XMP) (EC 3.1.3.5), encoded by IGO_RS19275 or IGO_RS14370.

Genes: IGO_RS16940, WP_002038889.1, IGO_RS19385, WP_000748632.1, IGO_RS12545, WP_001075251.1, WP_000437107.1, IGO_RS13955, 1053212.3.53_17.peg, WP_001048990.1, IGO_RS00270, IGO_RS05170, IGO_RS21585, WP_000219291.1, WP_000067046.1, WP_000153577.1, IGO_RS19245, 1053212.3.1263.peg, 1053212.3.5238.peg, IGO_RS25190, WP_000853589.1, WP_000412333.1, IGO_RS21815, IGO_RS20645, WP_000107735.1, WP_000537080.1, IGO_RS13870, IGO_RS14135, WP_001080566.1, WP_000361259.1, IGO_RS06760, IGO_RS26035, IGO_RS26030, WP_000148219.1, WP_001257739.1, IGO_RS18035, IGO_RS26090, WP_000677211.1, IGO_RS25150, WP_000280856.1, WP_000380522.1, IGO_RS06595, IGO_RS23355, IGO_RS19205, WP_002093789.1, IGO_RS19200, IGO_RS08300, WP_001243091.1, WP_000110704.1, WP_001078444.1, 1053212.3.5227.peg, 1053212.3.5268_17.peg, IGO_RS13275, WP_001125059.1, IGO_RS16290, IGO_RS26430, IGO_RS24180, WP_001223668.1, IGO_RS12260, IGO_RS26640, IGO_RS10895, 1053212.3.172_19.peg, WP_001114492.1, IGO_RS06850, WP_000415890.1, 1053212.3.1356_16.peg, IGO_RS19275, IGO_RS14370, WP_000815933.1, IGO_RS13050, IGO_RS06010, IGO_RS06025, IGO_RS16540, WP_000941742.1, 1053212.3.586_4.peg, 1053212.3.588_11.peg, 1053212.3.2036_20.peg, IGO_RS06345, WP_000803970.1

Subsystem: Nucleotide interconversion